178339.10 (emmamglass/ProbioticsAndWomensHealth): Sphingolipid metabolism
Organism: Pauljensenia hongkongensis
4 reactions and 9 genes.
The model file names no subsystems; reactions are grouped by the subsystem or pathway that their identifiers have in BiGG, VMH, KEGG or MetaCyc, so a group may be only a fragment of its pathway.
Gene identifiers with a prefix, such as phh:AFB00_17025, appear to be sequence matches in KEGG and can belong to other species.

reaction | equation | compartment | EC | gene rule | PMID
rxn06798_c: Sulfatide sulfohydrolase | Sulfatide + H2O <-> Sulfate + Cerebroside + H+ | cytosol | 3.1.6.1, 3.1.6.8 | phh:AFB00_17025 or vir:X953_15095 | -
rxn33707_c: Digalactosylceramide galactohydrolase | Digalactosylceramide + H2O <-> beta D-Galactose + Cerebroside | cytosol | 3.2.1.22 | soo:FBF35_01965 | -
rxn15443_c: Acylneuraminyl hydrolase | 5-acetamido-3,5-dideoxy-D-glycero-beta-D-galacto-non-2-ulopyranosonate + Cerebroside <-> GM4 + H2O | cytosol | 3.2.1.18 | amy:ADJ76_01845 or avu:BK816_08405 | -
rxn15402_c: R06099 | LacCer + H2O <-> alpha-D-Galactose + Glucocerebroside | cytosol | 3.2.1.23 | alus:STSP2_02529 or tth:TT_P0220 or amy:ADJ76_00520 or blz:BLGT_04070 | -

Genes: phh:AFB00_17025, vir:X953_15095, alus:STSP2_02529, tth:TT_P0220, amy:ADJ76_00520, blz:BLGT_04070, soo:FBF35_01965, amy:ADJ76_01845, avu:BK816_08405